Citric Acid Cycle in an organism or community that the file does not name
Subsystem of SRR9274744.asm1 (Gibbons-Lab/2021_microbiome_course_data), a genome-scale metabolic model of an organism or community that the file does not name. It holds 15 reactions and 15 genes.
The model file names no subsystems; reactions are grouped by the subsystem or pathway that their identifiers have in BiGG, VMH, KEGG or MetaCyc, so a group may be only a fragment of its pathway.

- FADH2 + Fumarate => FAD + Succinate in the cytosol. FRD (EC 1.3.5.1), encoded by k141_147_15. Rhea 30343, 30344; KEGG R00408; MetaNetX MNXR99636.
- ATP + CoA + Succinate <=> ADP + Phosphate + Succinyl-CoA in the cytosol. Succinyl-CoA synthetase (ADP-forming) (EC 6.2.1.5), encoded by k141_147_61. Rhea 17661, 17662; KEGG R00405; MetaNetX MNXR104635.
- Fumarate + Menaquinol 8 => Menaquinone 8 + Succinate in the cytosol. Fumarate reductase, encoded by k141_147_15. Rhea 29215, 29216; MetaNetX MNXR99637.
- 2-Demethylmenaquinol 8 + Fumarate => 2-Demethylmenaquinone 8 + Succinate in the cytosol. Fumarate reductase (EC 1.3.99.1), encoded by k141_147_15. MetaNetX MNXR99639.
- Fumarate + H2O <=> L-Malate in the cytosol. Fumarase (EC 4.2.1.2), encoded by k141_78_40 or k141_80_69. Rhea 12460, 12461; KEGG R01082; MetaNetX MNXR99705.
- L-Malate + NAD+ <=> H+ + NADH + Oxaloacetate in the cytosol. Malate dehydrogenase (EC 1.1.1.299, 1.1.1.37), encoded by k141_97_36. Rhea 21432, 21433; KEGG R00342; MetaNetX MNXR101439.
- Acetyl-CoA + H2O + Oxaloacetate => Citrate + CoA + H+ in the cytosol. Citrate synthase (EC 2.3.3.1, 2.3.3.16, 2.3.3.3), encoded by k141_0_46. Rhea 16845, 16846; KEGG R00351; MetaNetX MNXR96920.
- Citrate <=> Isocitrate in the cytosol. Aconitate hydratase (EC 4.2.1.3), encoded by k141_0_48 or (k141_58_22 and k141_58_23). Rhea 10336, 10337; KEGG R01324; MetaNetX MNXR95384.
- Cis-Aconitate + H2O <=> Isocitrate in the cytosol. Aconitase (half-reaction B, Isocitrate hydro-lyase) (EC 4.2.1.3), encoded by k141_0_48. Rhea 22144, 22145; KEGG R01900; MetaNetX MNXR95387.
- Isocitrate + NADP+ <=> 2-Oxoglutarate + CO2 + NADPH in the cytosol. Isocitrate dehydrogenase (NADP) (EC 1.1.1.42), encoded by k141_0_47. Rhea 19629, 19630; KEGG R00267; MetaNetX MNXR100781.
- 2-Oxoglutarate + CoA + NAD+ => CO2 + NADH + Succinyl-CoA in the cytosol. 2-Oxogluterate dehydrogenase (EC 1.2.1.52, 1.2.4.2, 1.8.1.4, 2.3.1.61), encoded by k141_147_12. Rhea 27786, 27787; KEGG R08549; MetaNetX MNXR95655.
- 2-Oxoglutarate + CoA + 2 Oxidized ferredoxin => CO2 + 2 Reduced ferredoxin + H+ + Succinyl-CoA in the cytosol. MNXR84838, encoded by k141_19_33 and k141_19_34.
- 2-Oxoglutarate + H+ => CO2 + Succinic semialdehyde in the cytosol. 2 oxoglutarate decarboxylase (EC 4.1.1.71), encoded by k141_131_35. Rhea 10524, 10525; KEGG R00272; MetaNetX MNXR102243.
- Citrate <=> Cis-Aconitate + H2O in the cytosol. Aconitase (half-reaction A, Citrate hydro-lyase) (EC 4.2.1.3), encoded by k141_0_48. Rhea 10228, 10229; KEGG R01325; MetaNetX MNXR95386.
- FADH2 + Fumarate => FAD + Succinate in the cytosol. Succinate dehydrogenase (EC 1.3.5.1), encoded by k141_147_134 or k141_147_15. Rhea 30343, 30344; KEGG R00408; MetaNetX MNXR99636.

Genes: k141_0_48, k141_58_22, k141_58_23, k141_147_12, k141_0_46, k141_147_15, k141_78_40, k141_80_69, k141_0_47, k141_19_33, k141_19_34, k141_97_36, k141_131_35, k141_147_134, k141_147_61